Pathway: Metabolic pathways - Pseudomonas oryziphila (part 2 of 10)
KEGG pathway pory01100
Organism: Pseudomonas oryziphila (Prokaryotes > Bacteria > other Gammaproteobacteria > Pseudomonas)
The steps and any description are KEGG's general ones. This genome's genes are matched to them by orthology.

## Valine/isoleucine biosynthesis, pyruvate => valine / 2-oxobutanoate => isoleucine (module M00019, complete in this genome)
3) 3-Hydroxy-3-methyl-2-oxobutanoic acid => (R)-2,3-Dihydroxy-3-methylbutanoate. (R)-2,3-Dihydroxy-3-methylbutanoate + NADP+ <=> 3-Hydroxy-3-methyl-2-oxobutanoic acid + NADPH + H+ (R04440, EC 1.1.1.86). Catalysed by ketol-acid reductoisomerase: ilvC.
* Alternative to steps 2-3: (S)-2-Acetolactate => (R)-2,3-Dihydroxy-3-methylbutanoate. (R)-2,3-Dihydroxy-3-methylbutanoate + NADP+ <=> (S)-2-Acetolactate + NADPH + H+ (R04439, EC 1.1.1.86). Catalysed by ketol-acid reductoisomerase: ilvC.
4) (R)-2,3-Dihydroxy-3-methylbutanoate <=> 3-Methyl-2-oxobutanoic acid. (R)-2,3-Dihydroxy-3-methylbutanoate <=> 3-Methyl-2-oxobutanoic acid + H2O (R04441, EC 4.2.1.9). Catalysed by dihydroxy-acid dehydratase: EJA05_26790.
5) 3-Methyl-2-oxobutanoic acid <=> L-Valine. L-Valine + 2-Oxoglutarate <=> 3-Methyl-2-oxobutanoic acid + L-Glutamate (R01214, EC 2.6.1.42). Catalysed by branched-chain amino acid aminotransferase: EJA05_15860.
6) New starting compound: 2-Oxobutanoate <=> (S)-2-Aceto-2-hydroxybutanoate. Pyruvate + 2-Oxobutanoate <=> (S)-2-Aceto-2-hydroxybutanoate + CO2 (R08648, EC 2.2.1.6). Catalysed by acetolactate synthase I/II/III large subunit: EJA05_04090, EJA05_05420, EJA05_06445, EJA05_20055; acetolactate synthase I/III small subunit: ilvN.
7) (S)-2-Aceto-2-hydroxybutanoate <=> (R)-3-Hydroxy-3-methyl-2-oxopentanoate (R05069, EC 1.1.1.86). Catalysed by ketol-acid reductoisomerase: ilvC.
8) (R)-3-Hydroxy-3-methyl-2-oxopentanoate => (R)-2,3-Dihydroxy-3-methylpentanoate. (R)-2,3-Dihydroxy-3-methylpentanoate + NADP+ <=> (R)-3-Hydroxy-3-methyl-2-oxopentanoate + NADPH + H+ (R05068, EC 1.1.1.86). Catalysed by ketol-acid reductoisomerase: ilvC.
9) (R)-2,3-Dihydroxy-3-methylpentanoate <=> (S)-3-Methyl-2-oxopentanoic acid. (R)-2,3-Dihydroxy-3-methylpentanoate <=> (S)-3-Methyl-2-oxopentanoic acid + H2O (R05070, EC 4.2.1.9). Catalysed by dihydroxy-acid dehydratase: EJA05_26790.
10) (S)-3-Methyl-2-oxopentanoic acid <=> L-Isoleucine. L-Isoleucine + 2-Oxoglutarate <=> (S)-3-Methyl-2-oxopentanoic acid + L-Glutamate (R02199, EC 2.6.1.42). Catalysed by branched-chain amino acid aminotransferase: EJA05_15860.

## Heme biosynthesis, plants and bacteria, glutamate => heme (module M00121, complete in this genome)
1) L-Glutamate <=> L-Glutamyl-tRNA(Glu). tRNA(Glu) + L-Glutamate + ATP <=> L-Glutamyl-tRNA(Glu) + Diphosphate + AMP (R05578, EC 6.1.1.17). Catalysed by glutamyl-tRNA synthetase: EJA05_08235.
2) L-Glutamyl-tRNA(Glu) <=> (S)-4-Amino-5-oxopentanoate. L-Glutamyl-tRNA(Glu) + NADPH + H+ <=> (S)-4-Amino-5-oxopentanoate + tRNA(Glu) + NADP+ (R04109, EC 1.2.1.70). Catalysed by glutamyl-tRNA reductase: EJA05_24065.
3) (S)-4-Amino-5-oxopentanoate <=> 5-Aminolevulinate. 5-Aminolevulinate <=> (S)-4-Amino-5-oxopentanoate (R02272, EC 5.4.3.8). Catalysed by glutamate-1-semialdehyde 2,1-aminomutase: hemL (EJA05_03415).
4) 5-Aminolevulinate <=> Porphobilinogen. 2 5-Aminolevulinate <=> Porphobilinogen + 2 H2O (R00036, EC 4.2.1.24). Catalysed by porphobilinogen synthase: hemB (EJA05_00960).
5) Porphobilinogen <=> Hydroxymethylbilane. 4 Porphobilinogen + H2O <=> Hydroxymethylbilane + 4 Ammonia (R00084, EC 2.5.1.61). Catalysed by hydroxymethylbilane synthase: EJA05_00770.
6) Hydroxymethylbilane <=> Uroporphyrinogen III. Hydroxymethylbilane <=> Uroporphyrinogen III + H2O (R03165, EC 4.2.1.75). Catalysed by uroporphyrinogen-III synthase: EJA05_00775.
7) Uroporphyrinogen III <=> Coproporphyrinogen III. Uroporphyrinogen III <=> Coproporphyrinogen III + 4 CO2 (R03197, EC 4.1.1.37). Catalysed by uroporphyrinogen decarboxylase: EJA05_26490.
8) Coproporphyrinogen III <=> Protoporphyrinogen IX. Coproporphyrinogen III + Oxygen <=> Protoporphyrinogen IX + 2 CO2 + 2 H2O (R03220, EC 1.3.3.3). Catalysed by coproporphyrinogen III oxidase: EJA05_00155. Alternatively: Coproporphyrinogen III + 2 S-Adenosyl-L-methionine <=> Protoporphyrinogen IX + 2 CO2 + 2 L-Methionine + 2 5'-Deoxyadenosine (R06895, EC 1.3.98.3). Catalysed by oxygen-independent coproporphyrinogen III oxidase: hemN (EJA05_19680).
9) Protoporphyrinogen IX <=> Protoporphyrin. Protoporphyrinogen IX + 3 Acceptor <=> Protoporphyrin + 3 Reduced acceptor (R12605, EC 1.3.99.-). Catalysed by protoporphyrinogen IX oxidase: hemJ (EJA05_02375).
10) Protoporphyrin <=> Heme. Protoporphyrin + Fe2+ <=> Heme + 2 H+ (R00310, EC 4.98.1.1). Catalysed by protoporphyrin/coproporphyrin ferrochelatase: EJA05_24005.

## Histidine biosynthesis, PRPP => histidine (module M00026, complete in this genome)
1) 5-Phospho-alpha-D-ribose 1-diphosphate <=> 1-(5-Phospho-D-ribosyl)-ATP. 1-(5-Phospho-D-ribosyl)-ATP + Diphosphate <=> ATP + 5-Phospho-alpha-D-ribose 1-diphosphate (R01071, EC 2.4.2.17). Catalysed by ATP phosphoribosyltransferase: EJA05_22720; ATP phosphoribosyltransferase regulatory subunit: EJA05_25445.
2) 1-(5-Phospho-D-ribosyl)-ATP <=> Phosphoribosyl-AMP. 1-(5-Phospho-D-ribosyl)-ATP + H2O <=> Phosphoribosyl-AMP + Diphosphate (R04035, EC 3.6.1.31). Catalysed by phosphoribosyl-ATP pyrophosphohydrolase: EJA05_26085.
3) Phosphoribosyl-AMP <=> 5-(5-Phospho-D-ribosylaminoformimino)-1-(5-phosphoribosyl)-imidazole-4-carboxamide. Phosphoribosyl-AMP + H2O <=> 5-(5-Phospho-D-ribosylaminoformimino)-1-(5-phosphoribosyl)-imidazole-4-carboxamide (R04037, EC 3.5.4.19). Catalysed by phosphoribosyl-AMP cyclohydrolase: hisI (EJA05_26080).
4) 5-(5-Phospho-D-ribosylaminoformimino)-1-(5-phosphoribosyl)-imidazole-4-carboxamide <=> N-(5'-Phospho-D-1'-ribulosylformimino)-5-amino-1-(5''-phospho-D-ribosyl)-4-imidazolecarboxamide (R04640, EC 5.3.1.16). Catalysed by phosphoribosylformimino-5-aminoimidazole carboxamide ribotide isomerase: hisA (EJA05_01595).
5) N-(5'-Phospho-D-1'-ribulosylformimino)-5-amino-1-(5''-phospho-D-ribosyl)-4-imidazolecarboxamide <=> D-erythro-1-(Imidazol-4-yl)glycerol 3-phosphate. N-(5'-Phospho-D-1'-ribulosylformimino)-5-amino-1-(5''-phospho-D-ribosyl)-4-imidazolecarboxamide + L-Glutamine <=> D-erythro-1-(Imidazol-4-yl)glycerol 3-phosphate + 1-(5'-Phosphoribosyl)-5-amino-4-imidazolecarboxamide + L-Glutamate (R04558, EC 4.3.2.10). Catalysed by imidazole glycerol-phosphate synthase subunit HisF: EJA05_01600; imidazole glycerol-phosphate synthase subunit HisH: hisH (EJA05_01585).
6) D-erythro-1-(Imidazol-4-yl)glycerol 3-phosphate <=> 3-(Imidazol-4-yl)-2-oxopropyl phosphate. D-erythro-1-(Imidazol-4-yl)glycerol 3-phosphate <=> 3-(Imidazol-4-yl)-2-oxopropyl phosphate + H2O (R03457, EC 4.2.1.19). Catalysed by imidazoleglycerol-phosphate dehydratase: hisB (EJA05_01580).
7) 3-(Imidazol-4-yl)-2-oxopropyl phosphate <=> L-Histidinol phosphate. L-Histidinol phosphate + 2-Oxoglutarate <=> 3-(Imidazol-4-yl)-2-oxopropyl phosphate + L-Glutamate (R03243, EC 2.6.1.9). Catalysed by histidinol-phosphate aminotransferase: EJA05_22710.
8) L-Histidinol phosphate <=> L-Histidinol. L-Histidinol phosphate + H2O <=> L-Histidinol + Orthophosphate (R03013, EC 3.1.3.15). Catalysed by histidinol-phosphatase: hisN (EJA05_12580).
9) L-Histidinol <=> L-Histidinal. L-Histidinol + NAD+ <=> L-Histidinal + NADH + H+ (R03012, EC 1.1.1.23). Catalysed by histidinol dehydrogenase: hisD (EJA05_22715).
10) L-Histidinal <=> L-Histidine. L-Histidinal + H2O + NAD+ <=> L-Histidine + NADH + H+ (R01163, EC 1.1.1.23). Catalysed by histidinol dehydrogenase: hisD.

## Lysine biosynthesis, succinyl-DAP pathway, aspartate => lysine (module M00016, complete in this genome)
1) L-Aspartate <=> 4-Phospho-L-aspartate. ATP + L-Aspartate <=> ADP + 4-Phospho-L-aspartate (R00480, EC 2.7.2.4). Catalysed by aspartate kinase: EJA05_20325.
2) 4-Phospho-L-aspartate <=> L-Aspartate 4-semialdehyde. L-Aspartate 4-semialdehyde + Orthophosphate + NADP+ <=> 4-Phospho-L-aspartate + NADPH + H+ (R02291, EC 1.2.1.11). Catalysed by aspartate-semialdehyde dehydrogenase: asd (EJA05_08325).
3) L-Aspartate 4-semialdehyde <=> (2S,4S)-4-Hydroxy-2,3,4,5-tetrahydrodipicolinate. L-Aspartate 4-semialdehyde + Pyruvate <=> (2S,4S)-4-Hydroxy-2,3,4,5-tetrahydrodipicolinate + H2O (R10147, EC 4.3.3.7). Catalysed by 4-hydroxy-tetrahydrodipicolinate synthase: EJA05_12510, dapA (EJA05_15200), EJA05_21035.
4) (2S,4S)-4-Hydroxy-2,3,4,5-tetrahydrodipicolinate <=> 2,3,4,5-Tetrahydrodipicolinate. 2,3,4,5-Tetrahydrodipicolinate + NAD+ + H2O <=> (2S,4S)-4-Hydroxy-2,3,4,5-tetrahydrodipicolinate + NADH + H+ (R04198, EC 1.17.1.8). Catalysed by 4-hydroxy-tetrahydrodipicolinate reductase: EJA05_03830. Alternatively: 2,3,4,5-Tetrahydrodipicolinate + NADP+ + H2O <=> (2S,4S)-4-Hydroxy-2,3,4,5-tetrahydrodipicolinate + NADPH + H+ (R04199, EC 1.17.1.8). Catalysed by 4-hydroxy-tetrahydrodipicolinate reductase: EJA05_03830.
5) 2,3,4,5-Tetrahydrodipicolinate <=> N-Succinyl-2-L-amino-6-oxoheptanedioate. Succinyl-CoA + 2,3,4,5-Tetrahydrodipicolinate + H2O <=> CoA + N-Succinyl-2-L-amino-6-oxoheptanedioate (R04365, EC 2.3.1.117). Catalysed by 2,3,4,5-tetrahydropyridine-2,6-dicarboxylate N-succinyltransferase: dapD (EJA05_22080).
6) N-Succinyl-2-L-amino-6-oxoheptanedioate <=> N-Succinyl-LL-2,6-diaminoheptanedioate. N-Succinyl-LL-2,6-diaminoheptanedioate + 2-Oxoglutarate <=> N-Succinyl-2-L-amino-6-oxoheptanedioate + L-Glutamate (R04475, EC 2.6.1.17). Catalysed by acetylornithine/N-succinyldiaminopimelate aminotransferase: EJA05_02010; N-succinyldiaminopimelate aminotransferase: dapC (EJA05_22060).
7) N-Succinyl-LL-2,6-diaminoheptanedioate <=> LL-2,6-Diaminoheptanedioate. N-Succinyl-LL-2,6-diaminoheptanedioate + H2O <=> Succinate + LL-2,6-Diaminoheptanedioate (R02734, EC 3.5.1.18). Catalysed by succinyl-diaminopimelate desuccinylase: EJA05_22135.
8) LL-2,6-Diaminoheptanedioate <=> meso-2,6-Diaminoheptanedioate (R02735, EC 5.1.1.7). Catalysed by diaminopimelate epimerase: EJA05_00710.
9) meso-2,6-Diaminoheptanedioate <=> L-Lysine. meso-2,6-Diaminoheptanedioate <=> L-Lysine + CO2 (R00451, EC 4.1.1.20). Catalysed by diaminopimelate decarboxylase: lysA (EJA05_00715), EJA05_19225.

## Methionine biosynthesis, aspartate => homoserine => methionine (module M00017, complete in this genome)
1) L-Aspartate <=> 4-Phospho-L-aspartate. Reaction R00480 (EJA05_20325), as in step 1 of module M00016.
2) 4-Phospho-L-aspartate <=> L-Aspartate 4-semialdehyde. Reaction R02291 (asd), as in step 2 of module M00016.
3) L-Aspartate 4-semialdehyde <=> L-Homoserine. L-Homoserine + NAD+ <=> L-Aspartate 4-semialdehyde + NADH + H+ (R01773, EC 1.1.1.3). Catalysed by homoserine dehydrogenase: EJA05_10860, EJA05_22225. Alternatively: L-Homoserine + NADP+ <=> L-Aspartate 4-semialdehyde + NADPH + H+ (R01775, EC 1.1.1.3). Catalysed by homoserine dehydrogenase: EJA05_10860, EJA05_22225.
4) L-Homoserine <=> O-Succinyl-L-homoserine. Succinyl-CoA + L-Homoserine <=> CoA + O-Succinyl-L-homoserine (R01777, EC 2.3.1.46). Catalysed by homoserine O-acetyltransferase/O-succinyltransferase: EJA05_26610.
5) O-Succinyl-L-homoserine <=> L-Cystathionine. O-Succinyl-L-homoserine + L-Cysteine <=> L-Cystathionine + Succinate (R03260, EC 2.5.1.48). Catalysed by cystathionine gamma-synthase: EJA05_10885.
6) From the product of step 3: L-Homoserine <=> O-Phospho-L-homoserine. ATP + L-Homoserine <=> ADP + O-Phospho-L-homoserine (R01771, EC 2.7.1.39). Catalysed by homoserine kinase type II: EJA05_00395.
7) O-Phospho-L-homoserine <=> L-Cystathionine. Reaction R13363. No gene is listed for this step.
8) L-Cystathionine <=> L-Homocysteine. L-Cystathionine + H2O <=> L-Homocysteine + Ammonia + Pyruvate (R01286, EC 4.4.1.13). Catalysed by cysteine-S-conjugate beta-lyase: metC (EJA05_17245).
9) L-Homocysteine <=> L-Methionine. 5-Methyltetrahydrofolate + L-Homocysteine <=> Tetrahydrofolate + L-Methionine (R00946, EC 2.1.1.13). Catalysed by 5-methyltetrahydrofolate--homocysteine methyltransferase: EJA05_16960. Alternatively: 5-Methyltetrahydropteroyltri-L-glutamate + L-Homocysteine <=> Tetrahydropteroyltri-L-glutamate + L-Methionine (R04405, EC 2.1.1.14). Catalysed by 5-methyltetrahydropteroyltriglutamate--homocysteine methyltransferase: EJA05_10595.

## Cobalamin biosynthesis, cobyrinate a,c-diamide => cobalamin (module M00122, complete in this genome)
1) Cob(II)yrinate a,c diamide <=> Adenosyl cobyrinate a,c diamide. 2 ATP + 2 Cob(II)yrinate a,c diamide + [Reduced NADPH---hemoprotein reductase] <=> 2 Triphosphate + 2 Adenosyl cobyrinate a,c diamide + [Oxidized NADPH---hemoprotein reductase] (R12184, EC 2.5.1.17). Catalysed by cob(I)alamin adenosyltransferase: EJA05_05135; cob(I)alamin adenosyltransferase: cobO (EJA05_06795).
2) Adenosyl cobyrinate a,c diamide <=> Adenosyl cobyrinate hexaamide. Adenosyl cobyrinate a,c diamide + 4 L-Glutamine + 4 ATP + 4 H2O <=> Adenosyl cobyrinate hexaamide + 4 L-Glutamate + 4 Orthophosphate + 4 ADP (R05225, EC 6.3.5.10). Catalysed by adenosylcobyric acid synthase: EJA05_06820.
3) Adenosyl cobyrinate hexaamide <=> Adenosyl cobinamide. ATP + Adenosyl cobyrinate hexaamide + (R)-1-Aminopropan-2-ol <=> ADP + Orthophosphate + Adenosyl cobinamide (R07302, EC 6.3.1.10). Catalysed by cobalamin biosynthesis protein CobC: EJA05_06815; adenosylcobinamide-phosphate synthase: EJA05_06810.
4) Adenosyl cobinamide <=> Adenosyl cobinamide phosphate. Adenosyl cobinamide + ATP <=> Adenosyl cobinamide phosphate + ADP (R05221, EC 2.7.1.156). Catalysed by adenosylcobinamide kinase / adenosylcobinamide-phosphate guanylyltransferase: EJA05_06825. Alternatively: Adenosyl cobinamide + GTP <=> Adenosyl cobinamide phosphate + GDP (R06558, EC 2.7.1.156). Catalysed by adenosylcobinamide kinase / adenosylcobinamide-phosphate guanylyltransferase: EJA05_06825.
* Alternative to steps 3-4: Adenosyl cobyrinate hexaamide <=> Adenosyl cobinamide phosphate. Adenosyl cobyrinate hexaamide + D-1-Aminopropan-2-ol O-phosphate + ATP <=> Adenosyl cobinamide phosphate + ADP + Orthophosphate (R06529, EC 6.3.1.10). Catalysed by cobalamin biosynthesis protein CobC: EJA05_06815; adenosylcobinamide-phosphate synthase: EJA05_06810.
5) Adenosyl cobinamide phosphate <=> Adenosine-GDP-cobinamide. Adenosyl cobinamide phosphate + GTP <=> Adenosine-GDP-cobinamide + Diphosphate (R05222, EC 2.7.7.62). Catalysed by adenosylcobinamide kinase / adenosylcobinamide-phosphate guanylyltransferase: EJA05_06825.
6) New starting compound: Dimethylbenzimidazole <=> N1-(5-Phospho-alpha-D-ribosyl)-5,6-dimethylbenzimidazole. Nicotinate D-ribonucleotide + Dimethylbenzimidazole <=> Nicotinate + N1-(5-Phospho-alpha-D-ribosyl)-5,6-dimethylbenzimidazole + H+ (R04148, EC 2.4.2.21). Catalysed by nicotinate-nucleotide--dimethylbenzimidazole phosphoribosyltransferase: cobT (EJA05_06830).
7) N1-(5-Phospho-alpha-D-ribosyl)-5,6-dimethylbenzimidazole <=> alpha-Ribazole. N1-(5-Phospho-alpha-D-ribosyl)-5,6-dimethylbenzimidazole + H2O <=> alpha-Ribazole + Orthophosphate (R04594, EC 3.1.3.73). Catalysed by alpha-ribazole phosphatase: EJA05_06835.
8) Adenosine-GDP-cobinamide + alpha-Ribazole <=> Cobamide coenzyme. Cobamide coenzyme + GMP <=> Adenosine-GDP-cobinamide + alpha-Ribazole (R05223, EC 2.7.8.26). Catalysed by adenosylcobinamide-GDP ribazoletransferase: EJA05_06840.

## Lysine degradation, bacteria, L-lysine => glutarate => succinate/acetyl-CoA (module M00957, complete in this genome)
1) L-Lysine <=> 5-Aminopentanamide. L-Lysine + Oxygen <=> 5-Aminopentanamide + CO2 + H2O (R00449, EC 1.13.12.2). Catalysed by lysine 2-monooxygenase: EJA05_02060.
2) 5-Aminopentanamide <=> 5-Aminopentanoate. 5-Aminopentanamide + H2O <=> 5-Aminopentanoate + Ammonia (R02273, EC 3.5.1.30). Catalysed by 5-aminopentanamidase: EJA05_02055.
3) 5-Aminopentanoate <=> 5-Oxopentanoate. 5-Aminopentanoate + 2-Oxoglutarate <=> 5-Oxopentanoate + L-Glutamate (R02274, EC 2.6.1.48). Catalysed by 5-aminovalerate/4-aminobutyrate aminotransferase: EJA05_27150.
4) 5-Oxopentanoate <=> Glutarate. 5-Oxopentanoate + NAD+ + H2O <=> Glutarate + NADH + H+ (R02401, EC 1.2.1.20). Catalysed by succinate-semialdehyde dehydrogenase / glutarate-semialdehyde dehydrogenase: EJA05_27155.
5) Glutarate + 2-Oxoglutarate <=> (S)-2-Hydroxyglutarate + Succinate. Reaction R12216. No gene is listed for this step.
6) (S)-2-Hydroxyglutarate <=> 2-Oxoglutarate. (S)-2-Hydroxyglutarate + Quinone <=> 2-Oxoglutarate + Hydroquinone (R12217, EC 1.1.5.13). Catalysed by (S)-2-hydroxyglutarate dehydrogenase: EJA05_19905.
7) From the product of step 4: Glutarate <=> Glutaryl-CoA. Glutarate + Succinyl-CoA <=> Glutaryl-CoA + Succinate (R13035, EC 2.8.3.-). Catalysed by glutaryl-CoA transferase: EJA05_00600.
8) Glutaryl-CoA <=> Crotonoyl-CoA. Glutaryl-CoA + Electron-transferring flavoprotein <=> Crotonoyl-CoA + Reduced electron-transferring flavoprotein + CO2 (R02488, EC 1.3.8.6). Catalysed by glutaryl-CoA dehydrogenase: EJA05_00595.
9) Crotonoyl-CoA <=> (S)-3-Hydroxybutanoyl-CoA. Reaction R03026 (EJA05_13305, EJA05_19070, fadB), as in step 26 of module M00087.
10) (S)-3-Hydroxybutanoyl-CoA <=> Acetoacetyl-CoA. Reaction R01975 (fadB), as in step 27 of module M00087.
11) Acetoacetyl-CoA <=> Acetyl-CoA. Reaction R00238 (EJA05_04460, EJA05_12405, EJA05_19080, EJA05_24840, fadA), as in step 28 of module M00087.

## Methylcitrate cycle (module M00982, complete in this genome)
1) Oxaloacetate + Propanoyl-CoA <=> 2-Methylcitrate. 2-Methylcitrate + CoA <=> Propanoyl-CoA + Oxaloacetate + H2O (R00931, EC 2.3.3.5). Catalysed by 2-methylcitrate synthase: EJA05_10175.
2) 2-Methylcitrate <=> 2-Methyl-trans-aconitate. 2-Methylcitrate <=> 2-Methyl-trans-aconitate + H2O (R11263, EC 4.2.1.117). Catalysed by 2-methylcitrate dehydratase (2-methyl-trans-aconitate forming): acnD (EJA05_10180).
3) 2-Methyl-trans-aconitate <=> (Z)-But-2-ene-1,2,3-tricarboxylate (R11264, EC 5.3.3.-). Catalysed by 2-methylaconitate isomerase: prpF (EJA05_10185).
* Alternative to steps 2-3: 2-Methylcitrate <=> (Z)-But-2-ene-1,2,3-tricarboxylate. 2-Methylcitrate <=> (Z)-But-2-ene-1,2,3-tricarboxylate + H2O (R04424, EC 4.2.1.79). Catalysed by 2-methylcitrate dehydratase: prpD (EJA05_10190).
4) (Z)-But-2-ene-1,2,3-tricarboxylate <=> (2S,3R)-3-Hydroxybutane-1,2,3-tricarboxylate. (2S,3R)-3-Hydroxybutane-1,2,3-tricarboxylate <=> (Z)-But-2-ene-1,2,3-tricarboxylate + H2O (R04425, EC 4.2.1.99). Catalysed by aconitate hydratase 2 / 2-methylisocitrate dehydratase: acnB; aconitate hydratase A / 2-methylisocitrate dehydratase: acnA.
5) (2S,3R)-3-Hydroxybutane-1,2,3-tricarboxylate <=> Succinate. (2S,3R)-3-Hydroxybutane-1,2,3-tricarboxylate <=> Pyruvate + Succinate (R00409, EC 4.1.3.30). Catalysed by isocitrate/methylisocitrate lyase: aceA (EJA05_18735); methylisocitrate lyase: EJA05_10170.
6) Succinate <=> Fumarate. Reaction R02164 (EJA05_19410, EJA05_19405, sdhC, sdhD), as in step 8 of module M00009.
7) Fumarate <=> (S)-Malate. Reaction R01082 (EJA05_23350, EJA05_07380, EJA05_22835), as in step 9 of module M00009.
8) (S)-Malate <=> Oxaloacetate. Reaction R00342 (EJA05_10605), as in step 10 of module M00009. Alternatively: Reaction R00361 (mqo), as in step 10 of module M00009.

## Riboflavin biosynthesis, plants and bacteria, GTP => riboflavin/FMN/FAD (module M00125, complete in this genome)
1) GTP <=> 2,5-Diamino-6-(5-phospho-D-ribosylamino)pyrimidin-4(3H)-one. GTP + 4 H2O <=> Formate + 2,5-Diamino-6-(5-phospho-D-ribosylamino)pyrimidin-4(3H)-one + 2 Orthophosphate (R00425, EC 3.5.4.25). Catalysed by GTP cyclohydrolase II: ribA (EJA05_03100); 3,4-dihydroxy 2-butanone 4-phosphate synthase / GTP cyclohydrolase II: ribB (EJA05_03070), EJA05_12300.
2) 2,5-Diamino-6-(5-phospho-D-ribosylamino)pyrimidin-4(3H)-one <=> 5-Amino-6-(5'-phosphoribosylamino)uracil. 2,5-Diamino-6-(5-phospho-D-ribosylamino)pyrimidin-4(3H)-one + H2O <=> 5-Amino-6-(5'-phosphoribosylamino)uracil + Ammonia (R03459, EC 3.5.4.26). Catalysed by diaminohydroxyphosphoribosylaminopyrimidine deaminase / 5-amino-6-(5-phosphoribosylamino)uracil reductase: ribD (EJA05_03060).
3) 5-Amino-6-(5'-phosphoribosylamino)uracil <=> 5-Amino-6-(5'-phospho-D-ribitylamino)uracil. 5-Amino-6-(5'-phospho-D-ribitylamino)uracil + NADP+ <=> 5-Amino-6-(5'-phosphoribosylamino)uracil + NADPH + H+ (R03458, EC 1.1.1.193). Catalysed by diaminohydroxyphosphoribosylaminopyrimidine deaminase / 5-amino-6-(5-phosphoribosylamino)uracil reductase: ribD.
4) 5-Amino-6-(5'-phospho-D-ribitylamino)uracil <=> 5-Amino-6-(1-D-ribitylamino)uracil. 5-Amino-6-(5'-phospho-D-ribitylamino)uracil + H2O <=> 5-Amino-6-(1-D-ribitylamino)uracil + Orthophosphate (R07280, EC 3.1.3.104). Catalysed by FMN hydrolase / 5-amino-6-(5-phospho-D-ribitylamino)uracil phosphatase: EJA05_00695.
5) New starting compound: D-Ribulose 5-phosphate <=> L-3,4-Dihydroxybutan-2-one 4-phosphate. D-Ribulose 5-phosphate <=> L-3,4-Dihydroxybutan-2-one 4-phosphate + Formate (R07281, EC 4.1.99.12). Catalysed by 3,4-dihydroxy 2-butanone 4-phosphate synthase: ribB (EJA05_03150); 3,4-dihydroxy 2-butanone 4-phosphate synthase / GTP cyclohydrolase II: ribB, EJA05_12300.
6) 5-Amino-6-(1-D-ribitylamino)uracil + L-3,4-Dihydroxybutan-2-one 4-phosphate <=> 6,7-Dimethyl-8-(D-ribityl)lumazine. 5-Amino-6-(1-D-ribitylamino)uracil + L-3,4-Dihydroxybutan-2-one 4-phosphate <=> 6,7-Dimethyl-8-(D-ribityl)lumazine + 2 H2O + Orthophosphate (R04457, EC 2.5.1.78). Catalysed by 6,7-dimethyl-8-ribityllumazine synthase: EJA05_03075.
7) 6,7-Dimethyl-8-(D-ribityl)lumazine <=> Riboflavin. 2 6,7-Dimethyl-8-(D-ribityl)lumazine <=> Riboflavin + 5-Amino-6-(1-D-ribitylamino)uracil (R00066, EC 2.5.1.9). Catalysed by riboflavin synthase: EJA05_03065.
8) Riboflavin <=> FMN. ATP + Riboflavin <=> ADP + FMN (R00549, EC 2.7.1.26). Catalysed by riboflavin kinase / FMN adenylyltransferase: EJA05_04175.
9) FMN <=> FAD. ATP + FMN <=> Diphosphate + FAD (R00161, EC 2.7.7.2). Catalysed by riboflavin kinase / FMN adenylyltransferase: EJA05_04175.

## Leucine degradation, leucine => acetoacetate + acetyl-CoA (module M00036, complete in this genome)
1) L-Leucine <=> 4-Methyl-2-oxopentanoate. L-Leucine + 2-Oxoglutarate <=> 4-Methyl-2-oxopentanoate + L-Glutamate (R01090, EC 2.6.1.42). Catalysed by branched-chain amino acid aminotransferase: EJA05_15860.
2) 4-Methyl-2-oxopentanoate + Enzyme N6-(lipoyl)lysine => [Dihydrolipoyllysine-residue (2-methylpropanoyl)transferase] S-(3-methylbutanoyl)dihydrolipoyllysine. 4-Methyl-2-oxopentanoate + Thiamin diphosphate <=> 3-Methyl-1-hydroxybutyl-ThPP + CO2 (R07601, EC 1.2.4.4). Catalysed by 2-oxoisovalerate dehydrogenase E1 component subunit alpha: EJA05_20235; 2-oxoisovalerate dehydrogenase E1 component subunit beta: EJA05_20240. Then: 3-Methyl-1-hydroxybutyl-ThPP + Enzyme N6-(lipoyl)lysine <=> [Dihydrolipoyllysine-residue (2-methylpropanoyl)transferase] S-(3-methylbutanoyl)dihydrolipoyllysine + Thiamin diphosphate (R07602, EC 1.2.4.4). Catalysed by 2-oxoisovalerate dehydrogenase E1 component subunit alpha: EJA05_20235; 2-oxoisovalerate dehydrogenase E1 component subunit beta: EJA05_20240.
3) [Dihydrolipoyllysine-residue (2-methylpropanoyl)transferase] S-(3-methylbutanoyl)dihydrolipoyllysine <=> 3-Methylbutanoyl-CoA + Enzyme N6-(dihydrolipoyl)lysine. 3-Methylbutanoyl-CoA + Enzyme N6-(dihydrolipoyl)lysine <=> CoA + [Dihydrolipoyllysine-residue (2-methylpropanoyl)transferase] S-(3-methylbutanoyl)dihydrolipoyllysine (R04097, EC 2.3.1.168). Catalysed by 2-oxoisovalerate dehydrogenase E2 component (dihydrolipoyl transacylase): EJA05_20245.
4) Enzyme N6-(dihydrolipoyl)lysine <=> Enzyme N6-(lipoyl)lysine. Reaction R07618 (lpdA), as in step 6 of module M00009.
5) From the product of step 3: 3-Methylbutanoyl-CoA <=> 3-Methylcrotonyl-CoA. 3-Methylbutanoyl-CoA + FAD <=> 3-Methylcrotonyl-CoA + FADH2 (R04095, EC 1.3.8.4, 1.3.8.7). Catalysed by acyl-CoA dehydrogenase: EJA05_15325, EJA05_15550; isovaleryl-CoA dehydrogenase: EJA05_10365.
6) 3-Methylcrotonyl-CoA <=> 3-Methylglutaconyl-CoA. ATP + 3-Methylcrotonyl-CoA + HCO3- <=> ADP + Orthophosphate + 3-Methylglutaconyl-CoA (R04138, EC 6.4.1.4). Catalysed by 3-methylcrotonyl-CoA carboxylase alpha subunit: EJA05_10350; 3-methylcrotonyl-CoA carboxylase beta subunit: EJA05_10360.
7) 3-Methylglutaconyl-CoA <=> (S)-3-Hydroxy-3-methylglutaryl-CoA. (S)-3-Hydroxy-3-methylglutaryl-CoA <=> 3-Methylglutaconyl-CoA + H2O (R02085, EC 4.2.1.18). Catalysed by methylglutaconyl-CoA hydratase: EJA05_10355.
8) (S)-3-Hydroxy-3-methylglutaryl-CoA <=> Acetoacetate. (S)-3-Hydroxy-3-methylglutaryl-CoA <=> Acetyl-CoA + Acetoacetate (R01360, EC 4.1.3.4). Catalysed by hydroxymethylglutaryl-CoA lyase: EJA05_11690.

## Ubiquinone biosynthesis, prokaryotes, chorismate (+ polyprenyl-PP) => ubiquinol (module M00117, complete in this genome)
1) Chorismate <=> 4-Hydroxybenzoate. 4-Hydroxybenzoate + Pyruvate <=> Chorismate (R01302, EC 4.1.3.40). Catalysed by chorismate lyase: EJA05_27660.
2) 4-Hydroxybenzoate + all-trans-Polyprenyl diphosphate <=> 4-Hydroxy-3-polyprenylbenzoate. all-trans-Polyprenyl diphosphate + 4-Hydroxybenzoate <=> 4-Hydroxy-3-polyprenylbenzoate + Diphosphate (R05000, EC 2.5.1.39). Catalysed by 4-hydroxybenzoate polyprenyltransferase: EJA05_27665.
3) 4-Hydroxy-3-polyprenylbenzoate <=> 2-Polyprenylphenol. 2-Polyprenylphenol + CO2 <=> 4-Hydroxy-3-polyprenylbenzoate (R04985, EC 4.1.1.98). Catalysed by 4-hydroxy-3-polyprenylbenzoate decarboxylase: EJA05_00990; flavin prenyltransferase: EJA05_03230.
4) 2-Polyprenylphenol <=> 2-Polyprenyl-6-hydroxyphenol. 2-Polyprenylphenol + NADPH + H+ + Oxygen <=> 2-Polyprenyl-6-hydroxyphenol + NADP+ + H2O (R08768, EC 1.14.13.240). Catalysed by 2-polyprenylphenol 6-hydroxylase: EJA05_01060.
5) 2-Polyprenyl-6-hydroxyphenol <=> 2-Polyprenyl-6-methoxyphenol. 2-Polyprenyl-6-hydroxyphenol + S-Adenosyl-L-methionine <=> 2-Polyprenyl-6-methoxyphenol + S-Adenosyl-L-homocysteine (R08769, EC 2.1.1.222). Catalysed by 2-polyprenyl-6-hydroxyphenyl methylase / 3-demethylubiquinone-9 3-methyltransferase: ubiG (EJA05_07430).
6) 2-Polyprenyl-6-methoxyphenol <=> 2-Methoxy-6-all-trans-polyprenyl-1,4-benzoquinol. 2-Polyprenyl-6-methoxyphenol + Oxygen <=> 2-Methoxy-6-all-trans-polyprenyl-1,4-benzoquinol + H2O (R12658, EC 1.14.13.-). Catalysed by 2-octaprenyl-6-methoxyphenol hydroxylase: EJA05_01050.
7) 2-Methoxy-6-all-trans-polyprenyl-1,4-benzoquinol <=> 5-Methoxy-2-methyl-3-(all-trans-polyprenyl)benzene-1,4-diol. S-Adenosyl-L-methionine + 2-Methoxy-6-all-trans-polyprenyl-1,4-benzoquinol <=> S-Adenosyl-L-homocysteine + 5-Methoxy-2-methyl-3-(all-trans-polyprenyl)benzene-1,4-diol (R09737, EC 2.1.1.201). Catalysed by demethylmenaquinone methyltransferase / 2-methoxy-6-polyprenyl-1,4-benzoquinol methylase: ubiE (EJA05_26065).
8) 5-Methoxy-2-methyl-3-(all-trans-polyprenyl)benzene-1,4-diol <=> 3-Demethylubiquinol. 5-Methoxy-2-methyl-3-(all-trans-polyprenyl)benzene-1,4-diol + Reduced acceptor + Oxygen <=> 3-Demethylubiquinol + Acceptor + H2O (R12067, EC 1.14.99.60). Catalysed by 3-demethoxyubiquinol 3-hydroxylase: coq7 (EJA05_02355).
9) 3-Demethylubiquinol <=> Ubiquinol. S-Adenosyl-L-methionine + 3-Demethylubiquinol <=> S-Adenosyl-L-homocysteine + Ubiquinol (R12657, EC 2.1.1.64). Catalysed by 2-polyprenyl-6-hydroxyphenyl methylase / 3-demethylubiquinone-9 3-methyltransferase: ubiG.

## Deoxyribonucleotide biosynthesis, ADP/GDP/CDP/UDP => dATP/dGTP/dCTP/dUTP (module M00053, complete in this genome)
1) ADP <=> dADP. dADP + Thioredoxin disulfide + H2O <=> Thioredoxin + ADP (R02017, EC 1.17.4.1). Catalysed by ribonucleoside-diphosphate reductase alpha chain: EJA05_06590; ribonucleoside-diphosphate reductase beta chain: EJA05_06585.
2) dADP <=> dATP. ATP + dADP <=> ADP + dATP (R01137, EC 2.7.4.6). Catalysed by nucleoside-diphosphate kinase: EJA05_14140, EJA05_23150.
3) New starting compound: GDP <=> dGDP. dGDP + Thioredoxin disulfide + H2O <=> GDP + Thioredoxin (R02019, EC 1.17.4.1). Catalysed by ribonucleoside-diphosphate reductase alpha chain: EJA05_06590; ribonucleoside-diphosphate reductase beta chain: EJA05_06585.
4) dGDP <=> dGTP. ATP + dGDP <=> ADP + dGTP (R01857, EC 2.7.4.6). Catalysed by nucleoside-diphosphate kinase: EJA05_14140, EJA05_23150.
5) New starting compound: CDP <=> dCDP. dCDP + Thioredoxin disulfide + H2O <=> Thioredoxin + CDP (R02024, EC 1.17.4.1). Catalysed by ribonucleoside-diphosphate reductase alpha chain: EJA05_06590; ribonucleoside-diphosphate reductase beta chain: EJA05_06585.
6) dCDP <=> dCTP. ATP + dCDP <=> ADP + dCTP (R02326, EC 2.7.4.6). Catalysed by nucleoside-diphosphate kinase: EJA05_14140, EJA05_23150.
7) New starting compound: UDP <=> dUDP. dUDP + Thioredoxin disulfide + H2O <=> Thioredoxin + UDP (R02018, EC 1.17.4.1). Catalysed by ribonucleoside-diphosphate reductase alpha chain: EJA05_06590; ribonucleoside-diphosphate reductase beta chain: EJA05_06585.
8) dUDP <=> dUTP. ATP + dUDP <=> ADP + dUTP (R02331, EC 2.7.4.6). Catalysed by nucleoside-diphosphate kinase: EJA05_14140, EJA05_23150.
